protein (wtscott31/megasphaera-mjr8396c-gem): succinate to plastoquinol oxidase
Organism: an organism or community that the file does not name
7 reactions and 1 gene.

1. fumarate reductase (rxn08527_c0), EC 1.3.5.1
   Fumarate + Menaquinol 8 → Succinate + Menaquinone 8  (cytosol)
   Genes: WP_038444315.1

2. fumarate reductase complex (i.e. FRD, involved in anaerobic respiration, repressed in aerobic respiration) (rxn09272_c0), EC 1.3.5.1
   Succinate + Ubiquinone-8 → Fumarate + Ubiquinol-8  (cytosol)
   Genes: WP_038444315.1

3. fumarate reductase (rxn08528_c0), EC 1.3.5.1
   Fumarate + 2-Demethylmenaquinol 8 → Succinate + 2-Demethylmenaquinone 8  (cytosol)
   Genes: WP_038444315.1

4. Succinic dehydrogenase (rxn09417_c0), EC 1.3.5.1
   Succinate + Ubiquinone-6 → Fumarate + Ubiquinol-6  (cytosol)
   Genes: WP_038444315.1

5. fumarate reductase (rxn10619_c0), EC 1.3.5.1
   Fumarate + Menaquinol6 → Succinate + Menaquinone6  (cytosol)
   Genes: WP_038444315.1

6. succinate dehydrogenase (menaquinol 7:0 proton) (rxn13706_c0), EC 1.3.5.1
   Fumarate [cytosol] + mql7 [extracellular space] ⇌ Succinate [cytosol] + Menaquinone 7 [extracellular space]
   Genes: WP_038444315.1

7. succinate dehydrogenase (methylmenaquinol 7: 0proton) (rxn13707_c0), EC 1.3.5.1
   Fumarate [cytosol] + methymenaquinol 7 [extracellular space] → Succinate [cytosol] + methylmenaquinone 7 [extracellular space]
   Genes: WP_038444315.1